# Biosynthesis of amino acids - Dactylosporangium roseum
KEGG pathway dros01230
Organism: Dactylosporangium roseum (Prokaryotes > Bacteria > Actinomycetota > Dactylosporangium)
Projected from a reference pathway through KEGG orthologs, so not all of it need apply to this organism.
Only part of this genome's gene assignments is listed here.
Class: Pathway map

This map presents a modular architecture of the biosynthesis pathways of twenty amino acids, which may be viewed as consisting of the core part and its extensions. The core part is the KEGG module for conversion of three-carbon compounds from glyceraldehyde-3P to pyruvate, together with the pathways around serine and glycine. This KEGG module is the most conserved one in the KEGG MODULE database and is found in almost all the completely sequenced genomes. The extensions are the pathways containing the reaction modules RM001, RM033, RM032, and RM002 for biosynthesis of branched-chain amino acids (left) and basic amino acids (bottom), and the pathways for biosynthesis of histidine and aromatic amino acids (top right). It is interesting to note that the so-called essential amino acids that cannot be synthesized in human and other organisms generally appear in these extensions. Furthermore, the bottom extension of basic amino acids appears to be most divergent containing multiple pathways for lysine biosynthesis and multiple gene sets for arginine biosynthesis.

Valine/isoleucine biosynthesis, pyruvate => valine / 2-oxobutanoate => isoleucine (module M00019, complete in this genome):
Step 1: Pyruvate => (S)-2-Acetolactate. (S)-2-Acetolactate + CO2 <=> 2 Pyruvate (R00226, EC 2.2.1.6). Catalysed by acetolactate synthase I/III small subunit: ilvN (Drose_07670).
Step 2: (S)-2-Acetolactate <=> 3-Hydroxy-3-methyl-2-oxobutanoic acid (R05071, EC 1.1.1.86). Catalysed by ketol-acid reductoisomerase: ilvC (Drose_07675).
Step 3: 3-Hydroxy-3-methyl-2-oxobutanoic acid => (R)-2,3-Dihydroxy-3-methylbutanoate. (R)-2,3-Dihydroxy-3-methylbutanoate + NADP+ <=> 3-Hydroxy-3-methyl-2-oxobutanoic acid + NADPH + H+ (R04440, EC 1.1.1.86). Catalysed by ketol-acid reductoisomerase: ilvC.
Alternative to steps 2-3: (S)-2-Acetolactate => (R)-2,3-Dihydroxy-3-methylbutanoate. (R)-2,3-Dihydroxy-3-methylbutanoate + NADP+ <=> (S)-2-Acetolactate + NADPH + H+ (R04439, EC 1.1.1.86). Catalysed by ketol-acid reductoisomerase: ilvC.
Step 4: (R)-2,3-Dihydroxy-3-methylbutanoate => 3-Methyl-2-oxobutanoic acid. (R)-2,3-Dihydroxy-3-methylbutanoate <=> 3-Methyl-2-oxobutanoic acid + H2O (R04441, EC 4.2.1.9). Catalysed by dihydroxy-acid dehydratase: ilvD (Drose_07660).
Step 5: 3-Methyl-2-oxobutanoic acid <=> L-Valine. L-Valine + 2-Oxoglutarate <=> 3-Methyl-2-oxobutanoic acid + L-Glutamate (R01214, EC 2.6.1.42). Catalysed by branched-chain amino acid aminotransferase: Drose_07695, Drose_35315.
Step 6: New starting compound: 2-Oxobutanoate => (S)-2-Aceto-2-hydroxybutanoate. Pyruvate + 2-Oxobutanoate <=> (S)-2-Aceto-2-hydroxybutanoate + CO2 (R08648, EC 2.2.1.6). Catalysed by acetolactate synthase I/III small subunit: ilvN.
Step 7: (S)-2-Aceto-2-hydroxybutanoate <=> (R)-3-Hydroxy-3-methyl-2-oxopentanoate (R05069, EC 1.1.1.86). Catalysed by ketol-acid reductoisomerase: ilvC.
Step 8: (R)-3-Hydroxy-3-methyl-2-oxopentanoate => (R)-2,3-Dihydroxy-3-methylpentanoate. (R)-2,3-Dihydroxy-3-methylpentanoate + NADP+ <=> (R)-3-Hydroxy-3-methyl-2-oxopentanoate + NADPH + H+ (R05068, EC 1.1.1.86). Catalysed by ketol-acid reductoisomerase: ilvC.
Step 9: (R)-2,3-Dihydroxy-3-methylpentanoate => (S)-3-Methyl-2-oxopentanoic acid. (R)-2,3-Dihydroxy-3-methylpentanoate <=> (S)-3-Methyl-2-oxopentanoic acid + H2O (R05070, EC 4.2.1.9). Catalysed by dihydroxy-acid dehydratase: ilvD.
Step 10: (S)-3-Methyl-2-oxopentanoic acid <=> L-Isoleucine. L-Isoleucine + 2-Oxoglutarate <=> (S)-3-Methyl-2-oxopentanoic acid + L-Glutamate (R02199, EC 2.6.1.42). Catalysed by branched-chain amino acid aminotransferase: Drose_07695, Drose_35315.

Histidine biosynthesis, PRPP => histidine (module M00026, complete in this genome):
Step 1: 5-Phospho-alpha-D-ribose 1-diphosphate => 1-(5-Phospho-D-ribosyl)-ATP. Reaction R01071.
Step 2: 1-(5-Phospho-D-ribosyl)-ATP => Phosphoribosyl-AMP. Reaction R04035.
Step 3: Phosphoribosyl-AMP => 5-(5-Phospho-D-ribosylaminoformimino)-1-(5-phosphoribosyl)-imidazole-4-carboxamide. Phosphoribosyl-AMP + H2O <=> 5-(5-Phospho-D-ribosylaminoformimino)-1-(5-phosphoribosyl)-imidazole-4-carboxamide (R04037, EC 3.5.4.19). Catalysed by phosphoribosyl-AMP cyclohydrolase: hisI (Drose_29145).
Step 4: 5-(5-Phospho-D-ribosylaminoformimino)-1-(5-phosphoribosyl)-imidazole-4-carboxamide <=> N-(5'-Phospho-D-1'-ribulosylformimino)-5-amino-1-(5''-phospho-D-ribosyl)-4-imidazolecarboxamide (R04640, EC 5.3.1.16). Catalysed by phosphoribosyl isomerase A: priA (Drose_29220).
Step 5: N-(5'-Phospho-D-1'-ribulosylformimino)-5-amino-1-(5''-phospho-D-ribosyl)-4-imidazolecarboxamide => D-erythro-1-(Imidazol-4-yl)glycerol 3-phosphate. N-(5'-Phospho-D-1'-ribulosylformimino)-5-amino-1-(5''-phospho-D-ribosyl)-4-imidazolecarboxamide + L-Glutamine <=> D-erythro-1-(Imidazol-4-yl)glycerol 3-phosphate + 1-(5'-Phosphoribosyl)-5-amino-4-imidazolecarboxamide + L-Glutamate (R04558, EC 4.3.2.10). Catalysed by imidazole glycerol-phosphate synthase subunit HisF: hisF (Drose_29215); imidazole glycerol-phosphate synthase subunit HisH: hisH (Drose_29230).
Step 6: D-erythro-1-(Imidazol-4-yl)glycerol 3-phosphate => 3-(Imidazol-4-yl)-2-oxopropyl phosphate. D-erythro-1-(Imidazol-4-yl)glycerol 3-phosphate <=> 3-(Imidazol-4-yl)-2-oxopropyl phosphate + H2O (R03457, EC 4.2.1.19). Catalysed by imidazoleglycerol-phosphate dehydratase: hisB (Drose_29240).
Step 7: 3-(Imidazol-4-yl)-2-oxopropyl phosphate => L-Histidinol phosphate. Reaction R03243.
Step 8: L-Histidinol phosphate => L-Histidinol. L-Histidinol phosphate + H2O <=> L-Histidinol + Orthophosphate (R03013, EC 3.1.3.15). Catalysed by histidinol-phosphatase (PHP family): Drose_11660; histidinol-phosphatase: hisN (Drose_05180).
Step 9: L-Histidinol => L-Histidinal. L-Histidinol + NAD+ <=> L-Histidinal + NADH + H+ (R03012, EC 1.1.1.23). Catalysed by histidinol dehydrogenase: hisD (Drose_29250).
Step 10: L-Histidinal => L-Histidine. L-Histidinal + H2O + NAD+ <=> L-Histidine + NADH + H+ (R01163, EC 1.1.1.23). Catalysed by histidinol dehydrogenase: hisD.

Glycolysis, core module involving three-carbon compounds (module M00002, complete in this genome):
Step 1: Glycerone phosphate <=> D-Glyceraldehyde 3-phosphate. D-Glyceraldehyde 3-phosphate <=> Glycerone phosphate (R01015, EC 5.3.1.1). Catalysed by triosephosphate isomerase (TIM): tpiA (Drose_09510).
Step 2: D-Glyceraldehyde 3-phosphate <=> 3-Phospho-D-glyceroyl phosphate. D-Glyceraldehyde 3-phosphate + Orthophosphate + NAD+ <=> 3-Phospho-D-glyceroyl phosphate + NADH + H+ (R01061, EC 1.2.1.12). Catalysed by glyceraldehyde 3-phosphate dehydrogenase (phosphorylating): gap (Drose_09500), gap (Drose_23260).
Step 3: 3-Phospho-D-glyceroyl phosphate <=> 3-Phospho-D-glycerate. Reaction R01512.
Step 4: 3-Phospho-D-glycerate <=> 2-Phospho-D-glycerate. 2-Phospho-D-glycerate <=> 3-Phospho-D-glycerate (R01518, EC 5.4.2.11). Catalysed by 2,3-bisphosphoglycerate-dependent phosphoglycerate mutase: Drose_03100.
Step 5: 2-Phospho-D-glycerate <=> Phosphoenolpyruvate. 2-Phospho-D-glycerate <=> Phosphoenolpyruvate + H2O (R00658, EC 4.2.1.11). Catalysed by enolase 1/2/3: eno (Drose_33560).
Step 6: Phosphoenolpyruvate => Pyruvate. ATP + Pyruvate <=> ADP + Phosphoenolpyruvate (R00200, EC 2.7.1.40). Catalysed by pyruvate kinase: pyk (Drose_09230).

Lysine biosynthesis, succinyl-DAP pathway, aspartate => lysine (module M00016, complete in this genome):
Step 1: L-Aspartate => 4-Phospho-L-aspartate. ATP + L-Aspartate <=> ADP + 4-Phospho-L-aspartate (R00480, EC 2.7.2.4). Catalysed by aspartate kinase: Drose_35560.
Step 2: 4-Phospho-L-aspartate => L-Aspartate 4-semialdehyde. L-Aspartate 4-semialdehyde + Orthophosphate + NADP+ <=> 4-Phospho-L-aspartate + NADPH + H+ (R02291, EC 1.2.1.11). Catalysed by aspartate-semialdehyde dehydrogenase: Drose_29870, Drose_35555.
Step 3: L-Aspartate 4-semialdehyde => (2S,4S)-4-Hydroxy-2,3,4,5-tetrahydrodipicolinate. L-Aspartate 4-semialdehyde + Pyruvate <=> (2S,4S)-4-Hydroxy-2,3,4,5-tetrahydrodipicolinate + H2O (R10147, EC 4.3.3.7). Catalysed by 4-hydroxy-tetrahydrodipicolinate synthase: dapA (Drose_08430).
Step 4: (2S,4S)-4-Hydroxy-2,3,4,5-tetrahydrodipicolinate => 2,3,4,5-Tetrahydrodipicolinate. Reaction R04198 or R04199.
Step 5: 2,3,4,5-Tetrahydrodipicolinate => N-Succinyl-2-L-amino-6-oxoheptanedioate. Succinyl-CoA + 2,3,4,5-Tetrahydrodipicolinate + H2O <=> CoA + N-Succinyl-2-L-amino-6-oxoheptanedioate (R04365, EC 2.3.1.117). Catalysed by 2,3,4,5-tetrahydropyridine-2,6-dicarboxylate N-succinyltransferase: dapD (Drose_05000).
Step 6: N-Succinyl-2-L-amino-6-oxoheptanedioate => N-Succinyl-LL-2,6-diaminoheptanedioate. N-Succinyl-LL-2,6-diaminoheptanedioate + 2-Oxoglutarate <=> N-Succinyl-2-L-amino-6-oxoheptanedioate + L-Glutamate (R04475, EC 2.6.1.17). Catalysed by N-succinyldiaminopimelate aminotransferase: Drose_08135.
Step 7: N-Succinyl-LL-2,6-diaminoheptanedioate => LL-2,6-Diaminoheptanedioate. Reaction R02734.
Step 8: LL-2,6-Diaminoheptanedioate => meso-2,6-Diaminoheptanedioate. Reaction R02735.
Step 9: meso-2,6-Diaminoheptanedioate => L-Lysine. Reaction R00451.

Tryptophan biosynthesis, chorismate => tryptophan (module M00023, complete in this genome):
Step 1: Chorismate => Anthranilate. Reaction R00985 or R00986.
Step 2: Anthranilate => N-(5-Phospho-D-ribosyl)anthranilate. N-(5-Phospho-D-ribosyl)anthranilate + Diphosphate <=> Anthranilate + 5-Phospho-alpha-D-ribose 1-diphosphate (R01073, EC 2.4.2.18). Catalysed by anthranilate phosphoribosyltransferase: trpD (Drose_29920).
Step 3: N-(5-Phospho-D-ribosyl)anthranilate <=> 1-(2-Carboxyphenylamino)-1-deoxy-D-ribulose 5-phosphate (R03509, EC 5.3.1.24). Catalysed by phosphoribosylanthranilate isomerase: Drose_28365; phosphoribosyl isomerase A: priA.
Step 4: 1-(2-Carboxyphenylamino)-1-deoxy-D-ribulose 5-phosphate => Indoleglycerol phosphate. 1-(2-Carboxyphenylamino)-1-deoxy-D-ribulose 5-phosphate <=> Indoleglycerol phosphate + CO2 + H2O (R03508, EC 4.1.1.48). Catalysed by indole-3-glycerol phosphate synthase: trpC (Drose_29120).
Step 5: Indoleglycerol phosphate => L-Tryptophan. L-Serine + Indoleglycerol phosphate <=> L-Tryptophan + D-Glyceraldehyde 3-phosphate + H2O (R02722, EC 4.2.1.20). Catalysed by tryptophan synthase beta chain: trpB (Drose_29115), trpB (Drose_33300); tryptophan synthase beta chain: Drose_15900.

Ornithine biosynthesis, glutamate => ornithine (module M00028, complete in this genome):
Step 1: L-Glutamate => N-Acetyl-L-glutamate. Acetyl-CoA + L-Glutamate <=> CoA + N-Acetyl-L-glutamate (R00259, EC 2.3.1.1). Catalysed by glutamate N-acetyltransferase / amino-acid N-acetyltransferase: argJ (Drose_27510).
Step 2: N-Acetyl-L-glutamate => N-Acetyl-L-glutamate 5-phosphate. ATP + N-Acetyl-L-glutamate <=> ADP + N-Acetyl-L-glutamate 5-phosphate (R02649, EC 2.7.2.8). Catalysed by acetylglutamate kinase: argB (Drose_27505).
Step 3: N-Acetyl-L-glutamate 5-phosphate => N-Acetyl-L-glutamate 5-semialdehyde. Reaction R03443.
Step 4: N-Acetyl-L-glutamate 5-semialdehyde => N-Acetylornithine. Reaction R02283.
Step 5: N-Acetylornithine => L-Ornithine. N-Acetylornithine + L-Glutamate <=> L-Ornithine + N-Acetyl-L-glutamate (R02282, EC 2.3.1.35). Catalysed by glutamate N-acetyltransferase / amino-acid N-acetyltransferase: argJ.

Arginine biosynthesis, ornithine => arginine (module M00844, complete in this genome):
Step 1: Carbamoyl phosphate + L-Ornithine => L-Citrulline. Carbamoyl phosphate + L-Ornithine <=> Orthophosphate + L-Citrulline (R01398, EC 2.1.3.3). Catalysed by ornithine carbamoyltransferase: argF (Drose_27495).
Step 2: L-Citrulline + L-Aspartate => N-(L-Arginino)succinate. ATP + L-Citrulline + L-Aspartate <=> AMP + Diphosphate + N-(L-Arginino)succinate (R01954, EC 6.3.4.5). Catalysed by argininosuccinate synthase: argG (Drose_21860).
Step 3: N-(L-Arginino)succinate => L-Arginine + Fumarate. N-(L-Arginino)succinate <=> Fumarate + L-Arginine (R01086, EC 4.3.2.1). Catalysed by argininosuccinate lyase: argH (Drose_27485).

Cysteine biosynthesis, homocysteine + serine => cysteine (module M00338, complete in this genome):
Step 1: L-Serine + L-Homocysteine => L-Cystathionine. L-Serine + L-Homocysteine <=> L-Cystathionine + H2O (R01290, EC 4.2.1.22). Catalysed by cystathionine beta-synthase: Drose_33445.
Step 2: L-Cystathionine => L-Cysteine. L-Cystathionine + H2O <=> L-Cysteine + Ammonia + 2-Oxobutanoate (R01001, EC 4.4.1.1). Catalysed by cystathionine gamma-lyase: Drose_07855, Drose_20495.

Citrate cycle, first carbon oxidation, oxaloacetate => 2-oxoglutarate (module M00010, complete in this genome):
Step 1: Oxaloacetate + Acetyl-CoA => Citrate. Citrate + CoA <=> Acetyl-CoA + H2O + Oxaloacetate (R00351, EC 2.3.3.1). Catalysed by citrate synthase: Drose_10650, Drose_30770, Drose_35445.
Step 2: Citrate => Isocitrate. Citrate <=> cis-Aconitate + H2O (R01325, EC 4.2.1.3). Catalysed by aconitate hydratase A / 2-methylisocitrate dehydratase: Drose_09750, acnA (Drose_24455). Then: Isocitrate <=> cis-Aconitate + H2O (R01900, EC 4.2.1.3). Catalysed by aconitate hydratase A / 2-methylisocitrate dehydratase: Drose_09750, acnA. Alternatively: Citrate <=> Isocitrate (R01324, EC 4.2.1.3). Catalysed by aconitate hydratase A / 2-methylisocitrate dehydratase: Drose_09750, acnA.
Step 3: Isocitrate => 2-Oxoglutarate. Reaction R01899 then R00268 or R00267 or R00709.

Methionine biosynthesis, aspartate => homoserine => methionine (module M00017, partly present):
Step 1: L-Aspartate => 4-Phospho-L-aspartate. Reaction R00480 (Drose_35560), as in step 1 of module M00016.
Step 2: 4-Phospho-L-aspartate => L-Aspartate 4-semialdehyde. Reaction R02291 (Drose_29870, Drose_35555), as in step 2 of module M00016.
Step 3: L-Aspartate 4-semialdehyde => L-Homoserine. L-Homoserine + NAD+ <=> L-Aspartate 4-semialdehyde + NADH + H+ (R01773, EC 1.1.1.3). Catalysed by homoserine dehydrogenase: Drose_07030. Alternatively: L-Homoserine + NADP+ <=> L-Aspartate 4-semialdehyde + NADPH + H+ (R01775, EC 1.1.1.3). Catalysed by homoserine dehydrogenase: Drose_07030.
Step 4: L-Homoserine => O-Succinyl-L-homoserine. Reaction R01777.
Step 5: O-Succinyl-L-homoserine => L-Cystathionine. O-Succinyl-L-homoserine + L-Cysteine <=> L-Cystathionine + Succinate (R03260, EC 2.5.1.48). Catalysed by cystathionine gamma-synthase: Drose_33360.
Step 6: From the product of step 3: L-Homoserine => O-Phospho-L-homoserine. ATP + L-Homoserine <=> ADP + O-Phospho-L-homoserine (R01771, EC 2.7.1.39). Catalysed by homoserine kinase: Drose_07055.
Step 7: O-Phospho-L-homoserine => L-Cystathionine. Reaction R13363.
Step 8: L-Cystathionine => L-Homocysteine. Reaction R01286.
Step 9: L-Homocysteine => L-Methionine. 5-Methyltetrahydrofolate + L-Homocysteine <=> Tetrahydrofolate + L-Methionine (R00946, EC 2.1.1.13). Catalysed by 5-methyltetrahydrofolate--homocysteine methyltransferase: metH (Drose_17250). Alternatively: 5-Methyltetrahydropteroyltri-L-glutamate + L-Homocysteine <=> Tetrahydropteroyltri-L-glutamate + L-Methionine (R04405, EC 2.1.1.14). Catalysed by 5-methyltetrahydropteroyltriglutamate--homocysteine methyltransferase: metE (Drose_09825).

Serine biosynthesis, glycerate-3P => serine (module M00020, partly present):
Step 1: 3-Phospho-D-glycerate <=> 3-Phosphonooxypyruvate. 3-Phospho-D-glycerate + NAD+ <=> 3-Phosphonooxypyruvate + NADH + H+ (R01513, EC 1.1.1.95). Catalysed by D-3-phosphoglycerate dehydrogenase / 2-oxoglutarate reductase: serA (Drose_07685), serA (Drose_18195), Drose_23500.
Step 2: 3-Phosphonooxypyruvate <=> O-Phospho-L-serine. O-Phospho-L-serine + 2-Oxoglutarate <=> 3-Phosphonooxypyruvate + L-Glutamate (R04173, EC 2.6.1.52). Catalysed by phosphoserine aminotransferase: Drose_35450.
Step 3: O-Phospho-L-serine => L-Serine. Reaction R00582.

Formaldehyde assimilation, ribulose monophosphate pathway (module M00345, partly present):
Step 1: D-Ribulose 5-phosphate + Formaldehyde <=> D-arabino-Hex-3-ulose 6-phosphate. Reaction R05338.
Step 2: D-arabino-Hex-3-ulose 6-phosphate <=> D-Fructose 6-phosphate. Reaction R05339.
Step 3: D-Fructose 6-phosphate <=> D-Fructose 1,6-bisphosphate. ATP + D-Fructose 6-phosphate <=> ADP + D-Fructose 1,6-bisphosphate (R00756, EC 2.7.1.11). Catalysed by ATP-dependent phosphofructokinase / diphosphate-dependent phosphofructokinase: Drose_29725.
Step 4: D-Fructose 1,6-bisphosphate <=> D-Glyceraldehyde 3-phosphate. D-Fructose 1,6-bisphosphate <=> Glycerone phosphate + D-Glyceraldehyde 3-phosphate (R01068, EC 4.1.2.13). Catalysed by fructose-bisphosphate aldolase, class I: Drose_31905; fructose-bisphosphate aldolase, class II: Drose_35255, fbaA (Drose_37945).

Further reactions:
2-Dehydro-3-deoxy-D-arabino-heptonate 7-phosphate => 3-Dehydroquinate. 2-Dehydro-3-deoxy-D-arabino-heptonate 7-phosphate <=> 3-Dehydroquinate + Orthophosphate (R03083, EC 4.2.3.4). Catalysed by 3-dehydroquinate synthase: aroB (Drose_27740).
Shikimate 3-phosphate => 5-O-(1-Carboxyvinyl)-3-phosphoshikimate. Phosphoenolpyruvate + Shikimate 3-phosphate <=> Orthophosphate + 5-O-(1-Carboxyvinyl)-3-phosphoshikimate (R03460, EC 2.5.1.19). Catalysed by 3-phosphoshikimate 1-carboxyvinyltransferase: aroA (Drose_05195), aroA (Drose_30140).
5-O-(1-Carboxyvinyl)-3-phosphoshikimate => Chorismate. 5-O-(1-Carboxyvinyl)-3-phosphoshikimate <=> Chorismate + Orthophosphate (R01714, EC 4.2.3.5). Catalysed by chorismate synthase: aroC (Drose_27750).
L-Threonine => 2-Oxobutanoate. L-Threonine <=> 2-Oxobutanoate + Ammonia (R00996, EC 4.3.1.19). Catalysed by threonine dehydratase: Drose_10415.
L-Methionine => S-Adenosyl-L-methionine. Orthophosphate + Diphosphate + S-Adenosyl-L-methionine <=> ATP + L-Methionine + H2O (R00177, EC 2.5.1.6). Catalysed by S-adenosylmethionine synthetase: metK (Drose_27660).
D-Erythrose 4-phosphate + D-Fructose 6-phosphate <=> Sedoheptulose 7-phosphate + D-Glyceraldehyde 3-phosphate. Sedoheptulose 7-phosphate + D-Glyceraldehyde 3-phosphate <=> D-Erythrose 4-phosphate + D-Fructose 6-phosphate (R08575, EC 2.2.1.2). Catalysed by transaldolase: tal (Drose_09550).
D-Xylulose 5-phosphate <=> D-Ribulose 5-phosphate. D-Ribulose 5-phosphate <=> D-Xylulose 5-phosphate (R01529, EC 5.1.3.1). Catalysed by ribulose-phosphate 3-epimerase: rpe (Drose_27630).
(S)-1-Pyrroline-5-carboxylate => L-Proline. L-Proline + NADP+ <=> (S)-1-Pyrroline-5-carboxylate + NADPH + H+ (R01251, EC 1.5.1.2). Catalysed by pyrroline-5-carboxylate reductase: proC (Drose_29720).
(R)-2-Methylmalate => 2-Methylmaleate. (R)-2-Methylmalate <=> 2-Methylmaleate + H2O (R03896, EC 4.2.1.35). Catalysed by 3-isopropylmalate/(R)-2-methylmalate dehydratase large subunit: leuC (Drose_07805); 3-isopropylmalate/(R)-2-methylmalate dehydratase small subunit: leuD (Drose_07810).
2-Methylmaleate => D-erythro-3-Methylmalate. 2-Methylmaleate + H2O <=> D-erythro-3-Methylmalate (R03898, EC 4.2.1.35). Catalysed by 3-isopropylmalate/(R)-2-methylmalate dehydratase large subunit: leuC; 3-isopropylmalate/(R)-2-methylmalate dehydratase small subunit: leuD.
Prephenate => Phenylpyruvate. Prephenate <=> Phenylpyruvate + H2O + CO2 (R01373, EC 4.2.1.51). Catalysed by prephenate dehydratase: pheA (Drose_37690).
Phenylpyruvate => L-Phenylalanine. L-Phenylalanine + 2-Oxoglutarate <=> Phenylpyruvate + L-Glutamate (R00694, EC 2.6.1.1). Catalysed by aspartate aminotransferase: Drose_24850.
3-(4-Hydroxyphenyl)pyruvate => L-Tyrosine. L-Tyrosine + 2-Oxoglutarate <=> 3-(4-Hydroxyphenyl)pyruvate + L-Glutamate (R00734, EC 2.6.1.1). Catalysed by aspartate aminotransferase: Drose_24850.
L-Arogenate => L-Phenylalanine. L-Arogenate <=> L-Phenylalanine + H2O + CO2 (R00691, EC 4.2.1.51). Catalysed by prephenate dehydratase: pheA.
Pyruvate => Oxaloacetate. ATP + Pyruvate + HCO3- <=> ADP + Orthophosphate + Oxaloacetate (R00344, EC 6.4.1.1). Catalysed by pyruvate carboxylase subunit A: Drose_00150.
3-Methyl-2-oxobutanoic acid => alpha-Isopropylmalate. alpha-Isopropylmalate + CoA <=> Acetyl-CoA + 3-Methyl-2-oxobutanoic acid + H2O (R01213, EC 2.3.3.13). Catalysed by 2-isopropylmalate synthase: cimA (Drose_07710), leuA (Drose_35570).
alpha-Isopropylmalate => (2R,3S)-3-Isopropylmalate. (2R,3S)-3-Isopropylmalate <=> alpha-Isopropylmalate (R10170, EC 4.2.1.33). Catalysed by 3-isopropylmalate/(R)-2-methylmalate dehydratase large subunit: leuC; 3-isopropylmalate/(R)-2-methylmalate dehydratase small subunit: leuD.
L-Aspartate <=> Oxaloacetate. L-Aspartate + 2-Oxoglutarate <=> Oxaloacetate + L-Glutamate (R00355, EC 2.6.1.1). Catalysed by aspartate aminotransferase: Drose_24850.
L-Aspartate => L-Asparagine. ATP + L-Aspartate + L-Glutamine + H2O <=> AMP + Diphosphate + L-Asparagine + L-Glutamate (R00578, EC 6.3.5.4). Catalysed by asparagine synthase (glutamine-hydrolysing): asnB (Drose_01955), asnB (Drose_09785), asnB (Drose_22045), asnB (Drose_22075), asnB (Drose_22490).
L-Glutamate => L-Glutamine. ATP + L-Glutamate + Ammonia <=> ADP + Orthophosphate + L-Glutamine (R00253, EC 6.3.1.2). Catalysed by glutamine synthetase: Drose_06770, Drose_08270, glnA (Drose_30075), glnA (Drose_30090).
L-Glutamine => L-Glutamate. 2 L-Glutamate + NADP+ <=> L-Glutamine + 2-Oxoglutarate + NADPH + H+ (R00114, EC 1.4.1.13). Catalysed by glutamate synthase (NADPH) large chain: gltB (Drose_09210).
Glycine <=> L-Serine. 5,10-Methylenetetrahydrofolate + Glycine + H2O <=> Tetrahydrofolate + L-Serine (R00945, EC 2.1.2.1). Catalysed by glycine hydroxymethyltransferase: Drose_07120, Drose_07655, Drose_13430, Drose_24080.
L-Serine => Pyruvate. L-Serine <=> Pyruvate + Ammonia (R00220, EC 4.3.1.17, 4.3.1.19). Catalysed by L-serine dehydratase: Drose_24075; threonine dehydratase: Drose_10415.
(S)-1-Pyrroline-5-carboxylate => L-Proline. L-Proline + NAD+ <=> (S)-1-Pyrroline-5-carboxylate + NADH + H+ (R01248, EC 1.5.1.2). Catalysed by pyrroline-5-carboxylate reductase: proC.
L-Histidinol => L-Histidine. L-Histidinol + 2 NAD+ + H2O <=> L-Histidine + 2 NADH + 2 H+ (R01158, EC 1.1.1.23). Catalysed by histidinol dehydrogenase: hisD.
L-Leucine <=> 4-Methyl-2-oxopentanoate. L-Leucine + 2-Oxoglutarate <=> 4-Methyl-2-oxopentanoate + L-Glutamate (R01090, EC 2.6.1.42). Catalysed by branched-chain amino acid aminotransferase: Drose_07695, Drose_35315.

Modules complete in this genome:
Valine/isoleucine biosynthesis, pyruvate => valine / 2-oxobutanoate => isoleucine (M00019)
Tryptophan biosynthesis, chorismate => tryptophan (M00023)
Histidine biosynthesis, PRPP => histidine (M00026)
Ornithine biosynthesis, glutamate => ornithine (M00028)
Cysteine biosynthesis, homocysteine + serine => cysteine (M00338)
Citrate cycle, first carbon oxidation, oxaloacetate => 2-oxoglutarate (M00010)
Glycolysis, core module involving three-carbon compounds (M00002)
Pentose phosphate pathway, non-oxidative phase, fructose-6P => ribose-5P (M00007)
Proline biosynthesis, glutamate => proline (M00015)
Lysine biosynthesis, succinyl-DAP pathway, aspartate => lysine (M00016)
Isoleucine biosynthesis, threonine => 2-oxobutanoate => isoleucine (M00570)
Leucine biosynthesis, 2-oxoisovalerate => 2-oxoisocaproate (M00432)
Arginine biosynthesis, ornithine => arginine (M00844)
